jasmonic acid biosynthesis in Enterobacter hormaechei
Subsystem of Enterobacter-Hormaechei (paromita98/RECONSTRUCTION-OF-GENOME-SCALE-METABOLIC-MODEL), a genome-scale metabolic model of Enterobacter hormaechei. It holds 26 reactions and 6 genes.

1. Succinyl-CoA:acetyl-CoA C-acyltransferase (rxn00598_c0), EC 2.3.1.16
   CoA + 3-Oxoadipyl-CoA → Acetyl-CoA + Succinyl-CoA  (cytosol)
   Genes: NZ_CP035385_1_2227437_2228636 or NZ_CP035385_1_3798799_3797633

2. acetyl-CoA:propanoyl-CoA 2-C-acetyltransferase (rxn00676_c0), EC 2.3.1.16
   Acetyl-CoA + Propionyl-CoA ⇌ CoA + 2-Methylacetoacetyl-CoA  (cytosol)
   Genes: NZ_CP035385_1_2227437_2228636 or NZ_CP035385_1_3798799_3797633

3. butanoyl-CoA:acetyl-CoA C-butanoyltransferase (rxn00874_c0), EC 2.3.1.16, 2.3.1.9
   Acetyl-CoA + Butyryl-CoA ⇌ CoA + 3-Oxohexanoyl-CoA  (cytosol)
   Genes: NZ_CP035385_1_2227437_2228636 or NZ_CP035385_1_3798799_3797633

4. Octanoyl-CoA:acetyl-CoA C-acyltransferase (rxn02680_c0), EC 2.3.1.16
   Acetyl-CoA + Octanoyl-CoA ⇌ CoA + 3-Oxodecanoyl-CoA  (cytosol)
   Genes: NZ_CP035385_1_2227437_2228636 or NZ_CP035385_1_3798799_3797633

5. myristoyl-CoA:acetylCoA C-myristoyltransferase (rxn02804_c0), EC 2.3.1.16
   Acetyl-CoA + Myristoyl-CoA ⇌ CoA + 3-Oxopalmitoyl-CoA  (cytosol)
   Genes: NZ_CP035385_1_2227437_2228636 or NZ_CP035385_1_3798799_3797633

6. Decanoyl-CoA:acetyl-CoA C-acyltransferase (rxn03243_c0), EC 2.3.1.16
   Acetyl-CoA + Decanoyl-CoA ⇌ CoA + 3-Oxododecanoyl-CoA  (cytosol)
   Genes: NZ_CP035385_1_2227437_2228636 or NZ_CP035385_1_3798799_3797633

7. Hexanoyl-CoA:acetyl-CoA C-acyltransferase (rxn03248_c0), EC 2.3.1.16
   Acetyl-CoA + Hexanoyl-CoA ⇌ CoA + 3-Oxooctanoyl-CoA  (cytosol)
   Genes: NZ_CP035385_1_2227437_2228636 or NZ_CP035385_1_3798799_3797633

8. rxn03796 (rxn03796_c0), EC 2.3.1.16
   CoA + Benzoyl acetyl-CoA ⇌ H+ + Acetyl-CoA + Benzoyl-CoA  (cytosol)
   Genes: NZ_CP035385_1_2227437_2228636 or NZ_CP035385_1_3798799_3797633

9. Acyl-CoA:acetyl-CoA C-acyltransferase (rxn05831_c0), EC 2.3.1.16
   Acetyl-CoA + Acyl-CoA ⇌ CoA + 3-Oxoacyl-CoA  (cytosol)
   Genes: NZ_CP035385_1_2227437_2228636 or NZ_CP035385_1_3798799_3797633

10. Lauroyl-CoA:acetyl-CoA C-acyltransferase (rxn06510_c0), EC 2.3.1.16
   Acetyl-CoA + Lauroyl-CoA ⇌ CoA + 3-Oxotetradecanoyl-CoA  (cytosol)
   Genes: NZ_CP035385_1_2227437_2228636 or NZ_CP035385_1_3798799_3797633

11. rxn07681 (rxn07681_c0), EC 2.3.1.16
   Acetyl-CoA + OPC6-CoA ⇌ CoA + 3-Oxo-OPC8-CoA  (cytosol)
   Genes: NZ_CP035385_1_2227437_2228636 or NZ_CP035385_1_3798799_3797633

12. rxn07685 (rxn07685_c0), EC 2.3.1.16
   Acetyl-CoA + OPC4-CoA ⇌ CoA + 3-Oxo-OPC6-CoA  (cytosol)
   Genes: NZ_CP035385_1_2227437_2228636 or NZ_CP035385_1_3798799_3797633

13. rxn07689 (rxn07689_c0), EC 2.3.1.16
   Acetyl-CoA + (+)-7-Isojasmonic acid CoA ⇌ CoA + 3-Oxo-OPC4-CoA  (cytosol)
   Genes: NZ_CP035385_1_2227437_2228636 or NZ_CP035385_1_3798799_3797633

14. rxn07727 (rxn07727_c0), EC 2.3.1.16
   Acetyl-CoA + (4Z,7Z,10Z,13Z,16Z,19Z)-Docosahexaenoyl-CoA ⇌ CoA + (6Z,9Z,12Z,15Z,18Z,21Z)-3-Oxotetracosahexa-6,9,12,15,18,21-enoyl-CoA  (cytosol)
   Genes: NZ_CP035385_1_2227437_2228636 or NZ_CP035385_1_3798799_3797633

15. rxn07743 (rxn07743_c0), EC 2.3.1.16
   Acetyl-CoA + (4Z,7Z,10Z,13Z,16Z)-Docosapentaenoyl-CoA ⇌ CoA + (6Z,9Z,12Z,15Z,18Z)-3-Oxotetracosapenta-6,9,12,15,18-enoyl-CoA  (cytosol)
   Genes: NZ_CP035385_1_2227437_2228636 or NZ_CP035385_1_3798799_3797633

16. 7-methyl-3-oxo-6-octenoyl-CoA:acetyl-CoA C-acyltransferase (rxn07880_c0), EC 2.3.1.16
   CoA + 7-Methyl-3-oxo-6-octenoyl-CoA ⇌ Acetyl-CoA + 5-Methylhex-4-enoyl-CoA  (cytosol)
   Genes: NZ_CP035385_1_2227437_2228636 or NZ_CP035385_1_3798799_3797633

17. 3-methylcrotonyl-CoA:acetyl-CoA C-acyltransferase (rxn07884_c0), EC 2.3.1.16
   CoA + 5-Methyl-3-oxo-4-hexenoyl-CoA ⇌ H+ + Acetyl-CoA + Dimethylacryloyl-CoA  (cytosol)
   Genes: NZ_CP035385_1_2227437_2228636 or NZ_CP035385_1_3798799_3797633

18. 8-[(1R,2R)-3-oxo-2-{(Z)-pent-2-enyl}cyclopentyl]octanoate:NADP+ 4-oxidoreductase (rxn02441_c0), EC 1.3.1.42
   NADP + OPC-8:0 ⇌ H+ + NADPH + 12-OPDA  (cytosol)
   Genes: NZ_CP035385_1_2024501_2023371 or NZ_CP035386_1_30281_29184

19. acetyl-CoA C-acyltransferase, putative / 3-ketoacyl-CoA thiolase, putative (rxn03288_c0), EC 2.3.1.16
   CoA + 3alpha,7alpha-Dihydroxy-5beta-24-oxocholestanoyl-CoA → Propionyl-CoA + Chenodeoxyglycocholoyl-CoA  (cytosol)
   Genes: NZ_CP035385_1_2227437_2228636 or NZ_CP035385_1_3798799_3797633

20. Acyl-CoA hydrolase (rxn05824_c0), EC 3.1.2.20
   H2O + Acyl-CoA → 2 H+ + CoA + Carboxylic acid  (cytosol)
   Genes: NZ_CP035385_1_1056288_1055437 or NZ_CP035385_1_1339438_1339839

21. 3-ketoacyl-CoA thiolase (rxn08767_c0), EC 2.3.1.16
   CoA + 3-Oxostearoyl-CoA → H+ + Acetyl-CoA + Palmitoyl-CoA  (cytosol)
   Genes: NZ_CP035385_1_2227437_2228636 or NZ_CP035385_1_3798799_3797633

22. acyl-CoA oxidase (hexadecanoyl-CoA), peroxisomal (rxn09476_c0), EC 1.3.3.6
   O2 + Palmitoyl-CoA → H2O2 + (2E)-Hexadecenoyl-CoA  (cytosol)

23. acyl-CoA oxidase (octadecanoyl-CoA), peroxisomal (rxn09475_c0), EC 1.3.3.6
   H+ + O2 + strcoa → H2O2 + (2E)-Octadecenoyl-CoA  (cytosol)

24. acyl-CoA oxidase (rxn09477_c0), EC 1.3.3.6
   O2 + Myristoyl-CoA → H2O2 + (2E)-Tetradecenoyl-CoA  (cytosol)

25. acyl-CoA oxidase (dodecanoyl-CoA), peroxisomal (rxn09478_c0), EC 1.3.3.6
   O2 + Lauroyl-CoA → H2O2 + (2E)-Dodecenoyl-CoA  (cytosol)

26. acyl-CoA oxidase (decanoyl-CoA), peroxisomal (rxn09479_c0), EC 1.3.3.6
   O2 + Decanoyl-CoA → H2O2 + (2E)-Decenoyl-CoA  (cytosol)